Benzoate Catabolism Pathway (benABCD Operon Activation) (SMP0535165)

Organism: Aeromonas media WS
Category: Metabolite Pathway / Metabolic
Propagated by homology from SMP0290488

Description
The benzoate catabolism pathway is a key metabolic pathway that allows bacteria to utilize benzoate as a carbon source and involves the conversion of benzoate into intermediates that can enter the citric acid cycle. The benABCD operon responsible contains 4 genes benA, benB, benC, benD. The operon is activated by the benM gene which encodes for a transcriptional regulator and is outside of this operon. This operon is activated in the presence of benzoate, which binds to the transcriptional regulator, enhancing its ability to bind the promoter and facilitate RNA polymerase recruitment, thus initiating transcription. benA encodes benzoate 1,2-dioxygenase alpha subunit, which is part of the enzyme complex that catalyzes the initial dioxygenation of benzoate to form catechol which enters the catechil ortho-cleavage pathway and eventually feeds the TCA cycle. benB encodes benzoate 1,2-dioxygenase beta subunit, which works in conjunction with BenA to catalyze the same reaction. benC encodes a reductase that reduces NAD to NADH which is required in the BenAB complex for the dioxygenation reaction to form dihydrodiol. benD encodes cis-1,2-dihydroxycyclohexa-3,5-diene-1-carboxylate dehydrogenase, which converts the intermediate product (dihydrodiol) into catechol. Additionally, the operon is influenced by benK and benP which are also outside of the operon and encode for membrane transporters involved in the uptake of benzoate into the cell.